Sulfur relay system - Clostridioides difficile R20291
KEGG pathway cdl04122
Organism: Clostridioides difficile R20291 (Prokaryotes > Bacteria > Clostridia > Clostridioides)
The steps and any description are KEGG's general ones. This genome's genes are matched to them by orthology.
Class: Genetic Information Processing > Folding, sorting and degradation

Interactions and regulation (reference wiring, genes placed by orthology)
  Key: -> activation, -| inhibition, => induced expression, =| repressed expression, --- binding, -+- dissociation, ..> indirect effect, -/- lost interaction, ... state change.
  iscS1/iscS2 -> sseA
  CDR20291_0120 [ynjE] is linked to iscS1/iscS2 (relation type not given)
  iscS1/iscS2 -> thiI
  thiI --- thiF
  thiS -> thiF

Genes
  iscS1 (CDR20291_0681): putative cysteine desulfurase [K04487; EC 2.8.1.7]
  iscS2 (CDR20291_1119): cysteine desulfurase [K04487; EC 2.8.1.7]
  sseA (CDR20291_1384): putative 3-mercaptopyruvate sulfurtransferase [K01011; EC 2.8.1.1, 2.8.1.2]
  trmU (CDR20291_1121): putative tRNA (5-methylaminomethyl-2-thiouridylate)-methyltransferase [K00566; EC 2.8.1.13]
  moaA (CDR20291_1612): molybdenum cofactor biosynthesis protein [K03639; EC 4.1.99.22]
  CDR20291_0120: putative thiosulfate sulfurtransferase [K21028; EC 2.8.1.11]
  moaC (CDR20291_1613): molybdenum cofactor biosynthesis protein [K03637; EC 4.6.1.17]
  moaB (CDR20291_1611): putative molybdenum cofactor biosynthesis protein [K03831; EC 2.7.7.75]
  thiI (CDR20291_0682): putative thiamine biosynthesis protein [K03151; EC 2.8.1.4]
  thiS (CDR20291_1601): putative thiamine biosynthesis protein [K03154]
  thiF (CDR20291_1602): putative thiamine biosynthesis protein [K03148; EC 2.7.7.73]
